One subsystem of 1262833.0 (lanl/friendlyNets), a genome-scale metabolic model of Clostridium sp. CAG:710: 3 reactions.
The model file names no subsystems; reactions are grouped by the subsystem or pathway that their identifiers have in BiGG, VMH, KEGG or MetaCyc, so a group may be only a fragment of its pathway.

- ATP + Mevalonic acid → (3R)-5-hydroxy-3-methyl-3-(phosphonatooxy)pentanoate + ADP + H+ in the cytosol. rxn43975_c0 (EC 2.7.1.185), no gene assigned.
- ATP + (3R)-5-hydroxy-3-methyl-3-(phosphonatooxy)pentanoate → (3R)-3-methyl-3,5-bis(phosphonatooxy)pentanoate + ADP + H+ in the cytosol. (R)-mevalonate 3-phosphate 5-hosphotransferase (EC 2.7.1.186), no gene assigned.
- H+ + (3R)-3-methyl-3,5-bis(phosphonatooxy)pentanoate → Isopentenyl phosphate + Phosphate + CO2 in the cytosol. rxn41263_c0 (EC 4.1.1.110), no gene assigned.

Subsystem: mevalonate pathway III (archaea)